pairedModel_I3M17_Kbase.sbml_6B07_Kbase (ashi198/FBA_analysis): Reactions with no subsystem (part 6 of 13)
Organism: an organism or community that the file does not name
1888 reactions.

711. myristoyl lipoteichoic acid synthesis n24 linked N acetylglucosamine substituted (I3M17_Kbase.sbml_R_rxn10308_c0)
   24 UDP N acetylglucosamine + Myristoyllipoteichoic acid n24 linked unsubstituted <=> 24 UDP + Myristoyllipoteichoic acid n24 linked N acetyl D glucosamine  (cytosol_0)
   Note: PROTEIN_ASSOCIATION:(I3M17.fsa_assembly.RAST.CDS.582 or I3M17.fsa_assembly.RAST.CDS.5221)

712. isotetradecanoyl lipoteichoic acid synthesis n24 linked N acetylglucosamine substituted (I3M17_Kbase.sbml_R_rxn10312_c0)
   24 UDP N acetylglucosamine + Isotetradecanoyllipoteichoic acid n24 linked unsubstituted <=> 24 UDP + Isotetradecanoyllipoteichoic acid n24 linked N acetyl D glucosamine  (cytosol_0)
   Note: PROTEIN_ASSOCIATION:(I3M17.fsa_assembly.RAST.CDS.5221 or I3M17.fsa_assembly.RAST.CDS.582)

713. R05146 (I3M17_Kbase.sbml_R_rxn06865_c0)
   Dodecanoyl ACP + kdo2 lipid iva => ACP + Lauroyl KDO2 lipid IVA  (cytosol_0)
   Note: PROTEIN_ASSOCIATION:I3M17.fsa_assembly.RAST.CDS.2988

714. 2R 3S 3 methylmalate NAD plus oxidoreductase (I3M17_Kbase.sbml_R_rxn00735_c0)
   NADH + CO2 + 2 Oxobutyrate <=> NAD + D erythro 3 Methylmalate  (cytosol_0)
   Note: PROTEIN_ASSOCIATION:I3M17.fsa_assembly.RAST.CDS.4737

715. 3 methylbutanoyl CoA enzyme N6 dihydrolipoyllysine S 3 methylbutanoyltransferase (I3M17_Kbase.sbml_R_rxn06586_c0)
   Dihydrolipoamide + Isovaleryl CoA <=> CoA + S 3 Methylbutanoyl dihydrolipoamide E  (cytosol_0)
   Note: PROTEIN_ASSOCIATION:I3M17.fsa_assembly.RAST.CDS.3119

716. S 2 methylbutanoyl CoA enzyme N6 dihydrolipoyllysine S 2 methylbutanoyltransferase (I3M17_Kbase.sbml_R_rxn06335_c0)
   Dihydrolipoamide + 2 Methylbutyryl CoA <=> CoA + S 2 Methylbutanoyl dihydrolipoamide E  (cytosol_0)
   Note: PROTEIN_ASSOCIATION:I3M17.fsa_assembly.RAST.CDS.3119

717. 2 methylpropanoyl CoA enzyme N6 dihydrolipoyllysine S 2 methylpropanoyltransferase (I3M17_Kbase.sbml_R_rxn01925_c0)
   Dihydrolipoamide + Isobutyryl CoA <=> S 2 Methylpropionyl dihydrolipoamide + CoA  (cytosol_0)
   Note: PROTEIN_ASSOCIATION:I3M17.fsa_assembly.RAST.CDS.3119

718. S 3 Hydroxyhexadecanoyl CoA hydro lyase (I3M17_Kbase.sbml_R_rxn03240_c0)
   S 3 Hydroxyhexadecanoyl CoA <=> H2O + 2E Hexadecenoyl CoA  (cytosol_0)
   Note: PROTEIN_ASSOCIATION:I3M17.fsa_assembly.RAST.CDS.823

719. 6 Phospho D glucono 1 5 lactone lactonohydrolase (I3M17_Kbase.sbml_R_rxn01476_c0)
   H2O + 6 phospho D glucono 1 5 lactone => H plus + 6 Phospho D gluconate  (cytosol_0)
   Note: PROTEIN_ASSOCIATION:(I3M17.fsa_assembly.RAST.CDS.3979 or I3M17.fsa_assembly.RAST.CDS.3329)

720. 6 phospho D gluconate NADP plus 2 oxidoreductase decarboxylating (I3M17_Kbase.sbml_R_rxn01115_c0)
   NADP + 6 Phospho D gluconate => CO2 + NADPH + D Ribulose5 phosphate  (cytosol_0)
   Note: PROTEIN_ASSOCIATION:(I3M17.fsa_assembly.RAST.CDS.223 or I3M17.fsa_assembly.RAST.CDS.223)

721. RXN 3341c (I3M17_Kbase.sbml_R_rxn11040_c0)
   NAD + 6 Phospho D gluconate => NADH + CO2 + D Ribulose5 phosphate  (cytosol_0)
   Note: PROTEIN_ASSOCIATION:I3M17.fsa_assembly.RAST.CDS.223

722. S Malate NADP plus oxidoreductaseoxaloacetate decarboxylating (I3M17_Kbase.sbml_R_rxn00161_c0)
   NADP + L Malate => CO2 + NADPH + Pyruvate  (cytosol_0)
   Note: PROTEIN_ASSOCIATION:I3M17.fsa_assembly.RAST.CDS.813

723. NADPH NAD plus oxidoreductase (I3M17_Kbase.sbml_R_rxn00083_c0)
   NAD + NADPH => NADH + NADP  (cytosol_0)
   Note: PROTEIN_ASSOCIATION:(I3M17.fsa_assembly.RAST.CDS.3764 or I3M17.fsa_assembly.RAST.CDS.3766 or I3M17.fsa_assembly.RAST.CDS.3765)

724. isocitrate hydro lyase cis aconitate forming (I3M17_Kbase.sbml_R_rxn01388_c0)
   Isocitrate <=> H2O + cis Aconitate  (cytosol_0)
   Note: PROTEIN_ASSOCIATION:(I3M17.fsa_assembly.RAST.CDS.3063 or I3M17.fsa_assembly.RAST.CDS.945)

725. citrate hydro lyase cis aconitate forming (I3M17_Kbase.sbml_R_rxn00974_c0)
   Citrate <=> H2O + cis Aconitate  (cytosol_0)
   Note: PROTEIN_ASSOCIATION:(I3M17.fsa_assembly.RAST.CDS.3063 or I3M17.fsa_assembly.RAST.CDS.945)

726. S Hydroxyhexanoyl CoA hydro lyase (I3M17_Kbase.sbml_R_rxn03250_c0)
   S Hydroxyhexanoyl CoA <=> H2O + 2E Hexenoyl CoA  (cytosol_0)
   Note: PROTEIN_ASSOCIATION:I3M17.fsa_assembly.RAST.CDS.823

727. ATP Sedoheptulose 7 phosphate 1 phosphotransferase (I3M17_Kbase.sbml_R_rxn01343_c0)
   ATP + Sedoheptulose7 phosphate => H plus + ADP + Sedoheptulose 1 7 bisphosphate  (cytosol_0)
   Note: PROTEIN_ASSOCIATION:(I3M17.fsa_assembly.RAST.CDS.3875 or I3M17.fsa_assembly.RAST.CDS.733)

728. palmitoyl lipoteichoic acid synthesis n24 linked glucose substituted (I3M17_Kbase.sbml_R_rxn10298_c0)
   24 UDP glucose + Palmitoyllipoteichoic acid n24 linked unsubstituted <=> 24 UDP + Palmitoyllipoteichoic acid n24 linked glucose substituted  (cytosol_0)
   Note: PROTEIN_ASSOCIATION:I3M17.fsa_assembly.RAST.CDS.2155

729. FACOAL160ISO (I3M17_Kbase.sbml_R_rxn05250_c0)
   CoA + ATP + fa6 => PPi + AMP + fa6coa  (cytosol_0)
   Note: PROTEIN_ASSOCIATION:I3M17.fsa_assembly.RAST.CDS.1961

730. GDP mannose 4 6 hydro lyase GDP 4 dehydro 6 deoxy D mannose forming (I3M17_Kbase.sbml_R_rxn00642_c0)
   GDP mannose => H2O + GDP 4 dehydro D rhamnose  (cytosol_0)
   Note: PROTEIN_ASSOCIATION:I3M17.fsa_assembly.RAST.CDS.566

731. maltose glucohydrolase (I3M17_Kbase.sbml_R_rxn00022_c0)
   H2O + Maltose => 2 D Glucose  (cytosol_0)
   Note: PROTEIN_ASSOCIATION:(I3M17.fsa_assembly.RAST.CDS.3660 or I3M17.fsa_assembly.RAST.CDS.2731 or I3M17.fsa_assembly.RAST.CDS.1777 or I3M17.fsa_assembly.RAST.CDS.736)

732. Lactose galactohydrolase (I3M17_Kbase.sbml_R_rxn00816_c0)
   H2O + LACT <=> D Glucose + Galactose  (cytosol_0)
   Note: PROTEIN_ASSOCIATION:(I3M17.fsa_assembly.RAST.CDS.3370 or I3M17.fsa_assembly.RAST.CDS.48 or I3M17.fsa_assembly.RAST.CDS.3974 or I3M17.fsa_assembly.RAST.CDS.2312 or I3M17.fsa_assembly.RAST.CDS.3694)

733. D glucose aldose ketose isomerase (I3M17_Kbase.sbml_R_rxn00223_c0)
   D Glucose <=> D Fructose  (cytosol_0)
   Note: PROTEIN_ASSOCIATION:I3M17.fsa_assembly.RAST.CDS.4055

734. ATP D fructose 6 phosphotransferase (I3M17_Kbase.sbml_R_rxn00547_c0)
   ATP + D Fructose => H plus + ADP + D fructose 6 phosphate  (cytosol_0)
   Note: PROTEIN_ASSOCIATION:I3M17.fsa_assembly.RAST.CDS.2021

735. sucrose phosphate alpha D glucosyltransferase (I3M17_Kbase.sbml_R_rxn00577_c0)
   Phosphate + Sucrose <=> Glucose 1 phosphate + D Fructose  (cytosol_0)
   Note: PROTEIN_ASSOCIATION:I3M17.fsa_assembly.RAST.CDS.2309

736. D glucose 1 epimerase (I3M17_Kbase.sbml_R_rxn01171_c0)
   D Glucose <=> beta D Glucose  (cytosol_0)
   Note: PROTEIN_ASSOCIATION:I3M17.fsa_assembly.RAST.CDS.49

737. ATP D galactose 1 phosphotransferase (I3M17_Kbase.sbml_R_rxn00808_c0)
   ATP + Galactose => H plus + ADP + D Galactose 1 phosphate  (cytosol_0)
   Note: PROTEIN_ASSOCIATION:I3M17.fsa_assembly.RAST.CDS.5044

738. ATP 2 deoxy 5 hydroxymethylcytidine 5 diphosphate phosphotransferase (I3M17_Kbase.sbml_R_rxn00107_c0)
   ATP + 2 Deoxy 5 hydroxymethylcytidine 5 diphosphate => ADP + 2 Deoxy 5 hydroxymethylcytidine 5 triphosphate  (cytosol_0)
   Note: PROTEIN_ASSOCIATION:I3M17.fsa_assembly.RAST.CDS.2529

739. Sulfate adenyltransferase (I3M17_Kbase.sbml_R_rxn09240_c0)
   ATP + H2O + GTP + Sulfate => PPi + H plus + Phosphate + GDP + APS  (cytosol_0)
   Note: PROTEIN_ASSOCIATION:(I3M17.fsa_assembly.RAST.CDS.4079 and I3M17.fsa_assembly.RAST.CDS.4078)

740. ATP adenylylsulfate 3 phosphotransferase (I3M17_Kbase.sbml_R_rxn00361_c0)
   ATP + APS => H plus + ADP + 3 phosphoadenylylsulfate  (cytosol_0)
   Note: PROTEIN_ASSOCIATION:I3M17.fsa_assembly.RAST.CDS.4080

741. 2 Deoxycytidine 5 monophosphate phosphohydrolase (I3M17_Kbase.sbml_R_rxn01218_c0)
   H2O + dCMP => Phosphate + Deoxycytidine  (cytosol_0)
   Note: PROTEIN_ASSOCIATION:(I3M17.fsa_assembly.RAST.CDS.1838 or (I3M17.fsa_assembly.RAST.CDS.4344 or I3M17.fsa_assembly.RAST.CDS.2837))

742. 3R 3 Hydroxybutanoyl acyl carrier protein hydro lyase (I3M17_Kbase.sbml_R_rxn05334_c0)
   R 3 Hydroxyoctanoyl acyl carrier protein <=> H2O + 2E Octenoyl acp  (cytosol_0)
   Note: PROTEIN_ASSOCIATION:(I3M17.fsa_assembly.RAST.CDS.1107 or I3M17.fsa_assembly.RAST.CDS.2049)

743. diphosphate phosphohydrolase (I3M17_Kbase.sbml_R_rxn00001_c0)
   PPi + H2O => H plus + 2 Phosphate  (cytosol_0)
   Note: PROTEIN_ASSOCIATION:I3M17.fsa_assembly.RAST.CDS.2037

744. ATP D ribulose 5 phosphotransferase (I3M17_Kbase.sbml_R_rxn01114_c0)
   ATP + D Ribulose => H plus + ADP + D Ribulose5 phosphate  (cytosol_0)
   Note: PROTEIN_ASSOCIATION:I3M17.fsa_assembly.RAST.CDS.1908

745. R01647 (I3M17_Kbase.sbml_R_rxn01203_c0)
   2 4 Dihydroxyhept 2 enedioate => Pyruvate + 4 Oxobutanoate  (cytosol_0)
   Note: PROTEIN_ASSOCIATION:(I3M17.fsa_assembly.RAST.CDS.3477 or I3M17.fsa_assembly.RAST.CDS.4126 or I3M17.fsa_assembly.RAST.CDS.166)

746. XTP pyrophosphohydrolase (I3M17_Kbase.sbml_R_rxn01962_c0)
   H2O + XTP => PPi + 2 H plus + XMP  (cytosol_0)
   Note: PROTEIN_ASSOCIATION:I3M17.fsa_assembly.RAST.CDS.4934

747. Xanthosine 5 phosphate phosphohydrolase (I3M17_Kbase.sbml_R_rxn01961_c0)
   H2O + XMP => Phosphate + Xanthosine  (cytosol_0)
   Note: PROTEIN_ASSOCIATION:(I3M17.fsa_assembly.RAST.CDS.1838 or (I3M17.fsa_assembly.RAST.CDS.2837 or I3M17.fsa_assembly.RAST.CDS.4344))

748. Pyridoxamine 5 phosphate oxygen oxidoreductase deaminating (I3M17_Kbase.sbml_R_rxn00208_c0)
   H2O + O2 + Pyridoxamine phosphate => NH3 + Pyridoxal phosphate + H2O2  (cytosol_0)
   Note: PROTEIN_ASSOCIATION:(I3M17.fsa_assembly.RAST.CDS.2425 or I3M17.fsa_assembly.RAST.CDS.1583)

749. 5 methyl 3 hydroxy hexanoyl ACP hydro lyase (I3M17_Kbase.sbml_R_rxn05386_c0)
   5 methyl 3 hydroxy hexanoyl ACP <=> H2O + 5 methyl trans hex 2 enoyl ACP  (cytosol_0)
   Note: PROTEIN_ASSOCIATION:(I3M17.fsa_assembly.RAST.CDS.1107 or I3M17.fsa_assembly.RAST.CDS.2049)

750. Glycerophosphodiester phosphodiesterase (I3M17_Kbase.sbml_R_rxn08669_c0)
   H2O + Glycerophosphoglycerol => H plus + Glycerol 3 phosphate + Glycerol  (cytosol_0)
   Note: PROTEIN_ASSOCIATION:(I3M17.fsa_assembly.RAST.CDS.1231 or I3M17.fsa_assembly.RAST.CDS.1080 or I3M17.fsa_assembly.RAST.CDS.1331 or I3M17.fsa_assembly.RAST.CDS.3989)

751. ATP shikimate 3 phosphotransferase (I3M17_Kbase.sbml_R_rxn01739_c0)
   ATP + Shikimate => H plus + ADP + 3 phosphoshikimate  (cytosol_0)
   Note: PROTEIN_ASSOCIATION:I3M17.fsa_assembly.RAST.CDS.3024

752. guanosine 3 5 bisdiphosphate 3 diphosphohydrolase (I3M17_Kbase.sbml_R_rxn00242_c0)
   H2O + Guanosine 3 5 bisdiphosphate => PPi + GDP  (cytosol_0)
   Note: PROTEIN_ASSOCIATION:I3M17.fsa_assembly.RAST.CDS.4907

753. 7 methyl 3 hydroxy octanoyl ACP hydro lyase (I3M17_Kbase.sbml_R_rxn05390_c0)
   7 methyl 3 hydroxy octanoyl ACP <=> 7 methyl trans oct 2 enoyl ACP + H2O  (cytosol_0)
   Note: PROTEIN_ASSOCIATION:(I3M17.fsa_assembly.RAST.CDS.1107 or I3M17.fsa_assembly.RAST.CDS.2049)

754. 1D myo Inositol 1 phosphate phosphohydrolase (I3M17_Kbase.sbml_R_rxn00881_c0)
   H2O + Inositol 1 phosphate => Phosphate + L Inositol  (cytosol_0)
   Note: PROTEIN_ASSOCIATION:(I3M17.fsa_assembly.RAST.CDS.284 or I3M17.fsa_assembly.RAST.CDS.2240)

755. myo Inositol oxygen oxidoreductase (I3M17_Kbase.sbml_R_rxn00880_c0)
   O2 + L Inositol => H plus + H2O + Glucuronate  (cytosol_0)
   Note: PROTEIN_ASSOCIATION:I3M17.fsa_assembly.RAST.CDS.1617

756. D glucuronate aldose ketose isomerase (I3M17_Kbase.sbml_R_rxn01080_c0)
   Glucuronate <=> D Fructuronate  (cytosol_0)
   Note: PROTEIN_ASSOCIATION:I3M17.fsa_assembly.RAST.CDS.2847

757. dihydroorotic acid menaquinone 8 (I3M17_Kbase.sbml_R_rxn08336_c0)
   Menaquinone 8 + S Dihydroorotate => Menaquinol 8 + Orotate  (cytosol_0)
   Note: PROTEIN_ASSOCIATION:I3M17.fsa_assembly.RAST.CDS.3415

758. L Histidinol phosphate phosphohydrolase (I3M17_Kbase.sbml_R_rxn02160_c0)
   H2O + L histidinol phosphate => Phosphate + L Histidinol  (cytosol_0)
   Note: PROTEIN_ASSOCIATION:I3M17.fsa_assembly.RAST.CDS.1404

759. ATP L selenomethione S adenosyltransferase (I3M17_Kbase.sbml_R_rxn03264_c0)
   ATP + H2O + Selenomethionine => PPi + H plus + Phosphate + Se Adenosylselenomethionine  (cytosol_0)
   Note: PROTEIN_ASSOCIATION:I3M17.fsa_assembly.RAST.CDS.4939

760. 3R 3 Hydroxybutanoyl acyl carrier protein hydro lyase (I3M17_Kbase.sbml_R_rxn05329_c0)
   R 3 Hydroxybutanoyl acyl carrier protein <=> H2O + But 2 enoyl acyl carrier protein  (cytosol_0)
   Note: PROTEIN_ASSOCIATION:(I3M17.fsa_assembly.RAST.CDS.2049 or I3M17.fsa_assembly.RAST.CDS.1107)

761. methionyl aminopeptidase (I3M17_Kbase.sbml_R_rxn12638_c0)
   H2O + gly pro L => Glycine + L Proline  (cytosol_0)
   Note: PROTEIN_ASSOCIATION:(I3M17.fsa_assembly.RAST.CDS.3628 or I3M17.fsa_assembly.RAST.CDS.2940 or I3M17.fsa_assembly.RAST.CDS.4394)

762. FACOAL150anteiso (I3M17_Kbase.sbml_R_rxn05248_c0)
   CoA + ATP + fa4 => PPi + AMP + fa4coa  (cytosol_0)
   Note: PROTEIN_ASSOCIATION:I3M17.fsa_assembly.RAST.CDS.1961

763. N Acetyl D glucosamineanhydrousN Acetylmuramyl tetrapeptide beta 1 4 N acetylglucosaminidase (I3M17_Kbase.sbml_R_rxn08078_c0)
   H2O + N Acetyl D glucosamineanhydrousN Acetylmuramyl tetrapeptide <=> N Acetyl D glucosamine + 1 6 anhydrous N Acetylmuramyl tetrapeptide  (cytosol_0)
   Note: PROTEIN_ASSOCIATION:(I3M17.fsa_assembly.RAST.CDS.1055 or I3M17.fsa_assembly.RAST.CDS.1768)

764. anhydrous N Acetylmuramyl tetrapeptide amidase (I3M17_Kbase.sbml_R_rxn08124_c0)
   H2O + 1 6 anhydrous N Acetylmuramyl tetrapeptide <=> 1 6 anhydrous N Acetylmuramate + L alanine D glutamate meso 2 6 diaminoheptanedioate D alanine  (cytosol_0)
   Note: PROTEIN_ASSOCIATION:(I3M17.fsa_assembly.RAST.CDS.1758 or I3M17.fsa_assembly.RAST.CDS.2907)

765. N Acetyl D glucosamineanhydrousN Acetylmuramyl tetrapeptide amidase periplasm (I3M17_Kbase.sbml_R_rxn08076_c0)
   H2O + N Acetyl D glucosamineanhydrousN Acetylmuramyl tetrapeptide <=> N Acetyl D glucosamineanhydrousN Acetylmuramic acid + L alanine D glutamate meso 2 6 diaminoheptanedioate D alanine  (cytosol_0)
   Note: PROTEIN_ASSOCIATION:(I3M17.fsa_assembly.RAST.CDS.2907 or I3M17.fsa_assembly.RAST.CDS.1758)

766. N Acetyl D glucosamineanhydrousN Acetylmuramyl tripeptide amidase periplasm (I3M17_Kbase.sbml_R_rxn08073_c0)
   H2O + N Acetyl D glucosamineanhydrousN Acetylmuramyl tripeptide <=> L alanine D glutamate meso 2 6 diaminoheptanedioate + N Acetyl D glucosamineanhydrousN Acetylmuramic acid  (cytosol_0)
   Note: PROTEIN_ASSOCIATION:(I3M17.fsa_assembly.RAST.CDS.1758 or I3M17.fsa_assembly.RAST.CDS.2907)

767. anhydrous N Acetylmuramyl tripeptide amidase (I3M17_Kbase.sbml_R_rxn08123_c0)
   H2O + 1 6 anhydrous N Acetylmuramyl tripeptide <=> 1 6 anhydrous N Acetylmuramate + L alanine D glutamate meso 2 6 diaminoheptanedioate  (cytosol_0)
   Note: PROTEIN_ASSOCIATION:(I3M17.fsa_assembly.RAST.CDS.1758 or I3M17.fsa_assembly.RAST.CDS.2907)

768. 1 6 anhydrous N Acetylmuramate kinase (I3M17_Kbase.sbml_R_rxn08136_c0)
   ATP + H2O + 1 6 anhydrous N Acetylmuramate => ADP + MurNAc 6 phosphate  (cytosol_0)
   Note: PROTEIN_ASSOCIATION:I3M17.fsa_assembly.RAST.CDS.2252

769. L Arabinose aldose ketose isomerase (I3M17_Kbase.sbml_R_rxn01292_c0)
   L Arabinose <=> L Ribulose  (cytosol_0)
   Note: PROTEIN_ASSOCIATION:I3M17.fsa_assembly.RAST.CDS.1751

770. ATP L ribulose 5 phosphotransferase (I3M17_Kbase.sbml_R_rxn01763_c0)
   ATP + L Ribulose => H plus + ADP + L ribulose 5 phosphate  (cytosol_0)
   Note: PROTEIN_ASSOCIATION:I3M17.fsa_assembly.RAST.CDS.1908

771. GTP 7 8 8 9 dihydrolase diphosphate forming (I3M17_Kbase.sbml_R_rxn00300_c0)
   3 H2O + GTP => PPi + 3 H plus + Formate + 2 5 Diamino 6 5 phosphoribosylamino 4 pyrimidineone  (cytosol_0)
   Note: PROTEIN_ASSOCIATION:I3M17.fsa_assembly.RAST.CDS.1840

772. sn Glycero 3 phosphocholine glycerophosphohydrolase (I3M17_Kbase.sbml_R_rxn00758_c0)
   H2O + Glycerophosphocholine => H plus + Glycerol 3 phosphate + Choline  (cytosol_0)
   Note: PROTEIN_ASSOCIATION:(I3M17.fsa_assembly.RAST.CDS.1231 or I3M17.fsa_assembly.RAST.CDS.1080 or I3M17.fsa_assembly.RAST.CDS.1331 or I3M17.fsa_assembly.RAST.CDS.3989)

773. S Hydroxydecanoyl CoA hydro lyase (I3M17_Kbase.sbml_R_rxn03245_c0)
   S Hydroxydecanoyl CoA <=> H2O + 2E Decenoyl CoA  (cytosol_0)
   Note: PROTEIN_ASSOCIATION:I3M17.fsa_assembly.RAST.CDS.823

774. S 3 Hydroxydodecanoyl CoA hydro lyase (I3M17_Kbase.sbml_R_rxn02911_c0)
   S 3 Hydroxydodecanoyl CoA <=> H2O + 2E Dodecenoyl CoA  (cytosol_0)
   Note: PROTEIN_ASSOCIATION:I3M17.fsa_assembly.RAST.CDS.823

775. R06605 (I3M17_Kbase.sbml_R_rxn04457_c0)
   5 Hydroxy 2 oxo 4 ureido 2 5 dihydro 1H imidazole 5 carboxylate => CO2 + R Allantoin  (cytosol_0)
   Note: PROTEIN_ASSOCIATION:Unknown

776. 5 aminolevulinate hydro lyase adding 5 aminolevulinate and cyclizing porphobilinogen forming (I3M17_Kbase.sbml_R_rxn00029_c0)
   2 5 Aminolevulinate => H plus + 2 H2O + Porphobilinogen  (cytosol_0)
   Note: PROTEIN_ASSOCIATION:I3M17.fsa_assembly.RAST.CDS.2885

777. porphobilinogen 4 2 carboxyethyl 3 carboxymethylpyrrol 2 ylmethyltransferase hydrolysing (I3M17_Kbase.sbml_R_rxn00060_c0)
   H2O + 4 Porphobilinogen => 4 NH3 + Hydroxymethylbilane  (cytosol_0)
   Note: PROTEIN_ASSOCIATION:I3M17.fsa_assembly.RAST.CDS.4276

778. Hydroxymethylbilane hydro lyasecyclizing (I3M17_Kbase.sbml_R_rxn02264_c0)
   Hydroxymethylbilane <=> H2O + UroporphyrinogenIII  (cytosol_0)
   Note: PROTEIN_ASSOCIATION:I3M17.fsa_assembly.RAST.CDS.2289

779. 11 methyl 3 hydroxy dodecanoyl ACP hydro lyase (I3M17_Kbase.sbml_R_rxn05398_c0)
   11 methyl 3 hydroxy dodecanoyl ACP <=> H2O + 11 methyl trans dodec 2 enoyl ACP  (cytosol_0)
   Note: PROTEIN_ASSOCIATION:(I3M17.fsa_assembly.RAST.CDS.2049 or I3M17.fsa_assembly.RAST.CDS.1107)

780. L Arabinonate hydro lyase (I3M17_Kbase.sbml_R_rxn01828_c0)
   L Arabinonate => H2O + 2 Dehydro 3 deoxy L pentonate  (cytosol_0)
   Note: PROTEIN_ASSOCIATION:I3M17.fsa_assembly.RAST.CDS.2435

781. D xylose aldose ketose isomerase (I3M17_Kbase.sbml_R_rxn01044_c0)
   Xylose <=> D Lyxulose  (cytosol_0)
   Note: PROTEIN_ASSOCIATION:I3M17.fsa_assembly.RAST.CDS.4055

782. ATP D xylulose 5 phosphotransferase (I3M17_Kbase.sbml_R_rxn01199_c0)
   ATP + D Lyxulose => H plus + ADP + D Xylulose5 phosphate  (cytosol_0)
   Note: PROTEIN_ASSOCIATION:I3M17.fsa_assembly.RAST.CDS.4056

783. D glucarate hydro lyase (I3M17_Kbase.sbml_R_rxn07845_c0)
   D Glucarate => H2O + 2 Dehydro 3 deoxy D glucarate  (cytosol_0)
   Note: PROTEIN_ASSOCIATION:I3M17.fsa_assembly.RAST.CDS.170

784. 5 Carboxymethyl 2 hydroxymuconate delta2 delta4 2 oxo delta3 isomerase (I3M17_Kbase.sbml_R_rxn03040_c0)
   5 Carboxymethyl 2 hydroxymuconate <=> 5 Carboxy 2 oxohept 3 enedioate  (cytosol_0)
   Note: PROTEIN_ASSOCIATION:(I3M17.fsa_assembly.RAST.CDS.174 or I3M17.fsa_assembly.RAST.CDS.171)

785. propanoyl CoA NADP plus 2 oxidoreductase (I3M17_Kbase.sbml_R_rxn00668_c0)
   NADPH + Acrylyl CoA <=> NADP + Propionyl CoA  (cytosol_0)
   Note: PROTEIN_ASSOCIATION:I3M17.fsa_assembly.RAST.CDS.4464

786. 3 hydroxyacyl acyl carrier protein dehydratase n C12 1 (I3M17_Kbase.sbml_R_rxn07976_c0)
   R 3 hydroxy cis dodec 5 enoyl acyl carrier protein <=> H2O + trans 3 cis 5 dodecenoyl acyl carrier protein  (cytosol_0)
   Note: PROTEIN_ASSOCIATION:(I3M17.fsa_assembly.RAST.CDS.1107 or I3M17.fsa_assembly.RAST.CDS.2049)

787. ATP GDP phosphotransferase (I3M17_Kbase.sbml_R_rxn00237_c0)
   ATP + GDP <=> ADP + GTP  (cytosol_0)
   Note: PROTEIN_ASSOCIATION:I3M17.fsa_assembly.RAST.CDS.2529

788. Adenosine 5 monophosphate phosphohydrolase (I3M17_Kbase.sbml_R_rxn00132_c0)
   AMP + H2O => Adenosine + Phosphate  (cytosol_0)
   Note: PROTEIN_ASSOCIATION:I3M17.fsa_assembly.RAST.CDS.1838

789. 2 Deoxy D glucose 6 phosphate phosphohydrolase (I3M17_Kbase.sbml_R_rxn01883_c0)
   H2O + 2 Deoxy D glucose 6 phosphate => H plus + Phosphate + 2 Deoxy D glucose  (cytosol_0)
   Note: PROTEIN_ASSOCIATION:I3M17.fsa_assembly.RAST.CDS.1034

790. superoxide superoxide oxidoreductase (I3M17_Kbase.sbml_R_rxn00206_c0)
   O2 + H2O2 => 2 H plus + 2 O2  (cytosol_0)
   Note: PROTEIN_ASSOCIATION:(I3M17.fsa_assembly.RAST.CDS.4565 or I3M17.fsa_assembly.RAST.CDS.3539 or I3M17.fsa_assembly.RAST.CDS.2594)

791. 14 methyl 3 hydroxy hexa decanoyl ACP hydro lyase (I3M17_Kbase.sbml_R_rxn05381_c0)
   14 methyl 3 hydroxy hexa decanoyl ACP <=> H2O + 14 methyl trans hexa dec 2 enoyl ACP  (cytosol_0)
   Note: PROTEIN_ASSOCIATION:(I3M17.fsa_assembly.RAST.CDS.2049 or I3M17.fsa_assembly.RAST.CDS.1107)

792. GTP 7 8 8 9 dihydrolase (I3M17_Kbase.sbml_R_rxn00299_c0)
   H2O + GTP => H plus + Formate + 7 8 Dihydroneopterin 3 triphosphate  (cytosol_0)
   Note: PROTEIN_ASSOCIATION:(I3M17.fsa_assembly.RAST.CDS.2345 or I3M17.fsa_assembly.RAST.CDS.2104)

793. 2 Amino 4 hydroxy 6 erythro 1 2 3 trihydroxypropyl dihydropteridine triphosphate phosphohydrolase alkaline optimum (I3M17_Kbase.sbml_R_rxn03167_c0)
   3 H2O + 7 8 Dihydroneopterin 3 triphosphate => 3 H plus + 3 Phosphate + Dihydroneopterin  (cytosol_0)
   Note: PROTEIN_ASSOCIATION:((I3M17.fsa_assembly.RAST.CDS.1342 or I3M17.fsa_assembly.RAST.CDS.3332 or I3M17.fsa_assembly.RAST.CDS.1338 or I3M17.fsa_assembly.RAST.CDS.3981 or I3M17.fsa_assembly.RAST.CDS.2189) or I3M17.fsa_assembly.RAST.CDS.4923)

794. 2 amino 4 hydroxy 6 D erythro 1 2 3 trihydroxypropyl 7 8 dihydropteridine glycolaldehyde lyase (I3M17_Kbase.sbml_R_rxn02504_c0)
   Dihydroneopterin <=> Glycolaldehyde + 6 hydroxymethyl dihydropterin  (cytosol_0)
   Note: PROTEIN_ASSOCIATION:I3M17.fsa_assembly.RAST.CDS.2901

795. ATP 2 amino 4 hydroxy 6 hydroxymethyl 7 8 dihydropteridine 6 pyrophosphotransferase (I3M17_Kbase.sbml_R_rxn02503_c0)
   ATP + 6 hydroxymethyl dihydropterin => 2 Amino 4 hydroxy 6 hydroxymethyl 7 8 dihydropteridinediphosphate + H plus + AMP  (cytosol_0)
   Note: PROTEIN_ASSOCIATION:I3M17.fsa_assembly.RAST.CDS.2033

796. aldehyde dehydrogenase aminoacetaldehyde NAD (I3M17_Kbase.sbml_R_rxn05735_c0)
   NAD + H2O + Aminoacetaldehyde => 2 H plus + NADH + Glycine  (cytosol_0)
   Note: PROTEIN_ASSOCIATION:(I3M17.fsa_assembly.RAST.CDS.481 or I3M17.fsa_assembly.RAST.CDS.3724 or I3M17.fsa_assembly.RAST.CDS.785)

797. R04175 (I3M17_Kbase.sbml_R_rxn02916_c0)
   2 Oxo 6 aminocaproate => H plus + H2O + delta1 Piperideine 2 carboxylate  (cytosol_0)
   Note: PROTEIN_ASSOCIATION:Unknown

798. Cytidine 5 monophosphate phosphohydrolase (I3M17_Kbase.sbml_R_rxn00363_c0)
   CMP + H2O => Phosphate + Cytidine  (cytosol_0)
   Note: PROTEIN_ASSOCIATION:(I3M17.fsa_assembly.RAST.CDS.1838 or (I3M17.fsa_assembly.RAST.CDS.2837 or I3M17.fsa_assembly.RAST.CDS.4344))

799. GTP cytidine 5 phosphotransferase (I3M17_Kbase.sbml_R_rxn00369_c0)
   GTP + Cytidine => H plus + CMP + GDP  (cytosol_0)
   Note: PROTEIN_ASSOCIATION:I3M17.fsa_assembly.RAST.CDS.4935

800. ATP cytidine 5 phosphotransferase (I3M17_Kbase.sbml_R_rxn00365_c0)
   ATP + Cytidine => H plus + CMP + ADP  (cytosol_0)
   Note: PROTEIN_ASSOCIATION:I3M17.fsa_assembly.RAST.CDS.4935

801. UTP cytidine 5 phosphotransferase (I3M17_Kbase.sbml_R_rxn00368_c0)
   Cytidine + UTP => H plus + UDP + CMP  (cytosol_0)
   Note: PROTEIN_ASSOCIATION:I3M17.fsa_assembly.RAST.CDS.4935

802. RXN0 6979c (I3M17_Kbase.sbml_R_rxn12643_c0)
   H2O + Ala Leu => L Alanine + L Leucine  (cytosol_0)
   Note: PROTEIN_ASSOCIATION:(I3M17.fsa_assembly.RAST.CDS.4394 or I3M17.fsa_assembly.RAST.CDS.2940 or I3M17.fsa_assembly.RAST.CDS.3628)

803. ATP L homoserine O phosphotransferase (I3M17_Kbase.sbml_R_rxn01300_c0)
   ATP + L Homoserine => H plus + ADP + O Phospho L homoserine  (cytosol_0)
   Note: PROTEIN_ASSOCIATION:I3M17.fsa_assembly.RAST.CDS.920

804. O phospho L homoserine phosphate lyase adding waterL threonine forming (I3M17_Kbase.sbml_R_rxn01069_c0)
   H2O + O Phospho L homoserine => Phosphate + L Threonine  (cytosol_0)
   Note: PROTEIN_ASSOCIATION:I3M17.fsa_assembly.RAST.CDS.921

805. R04336 (I3M17_Kbase.sbml_R_rxn03012_c0)
   L 2 Amino 6 oxopimelate => H plus + H2O + tetrahydrodipicolinate  (cytosol_0)
   Note: PROTEIN_ASSOCIATION:Unknown

806. 1D myo Inositol 3 phosphate phosphohydrolase (I3M17_Kbase.sbml_R_rxn00883_c0)
   H2O + Inositol 3 phosphate => Phosphate + L Inositol  (cytosol_0)
   Note: PROTEIN_ASSOCIATION:(I3M17.fsa_assembly.RAST.CDS.2240 or I3M17.fsa_assembly.RAST.CDS.284)

807. D Galacturonate aldose ketose isomerase (I3M17_Kbase.sbml_R_rxn01457_c0)
   D Galacturonate <=> D Tagaturonate  (cytosol_0)
   Note: PROTEIN_ASSOCIATION:I3M17.fsa_assembly.RAST.CDS.2847

808. D Galacturonate aldose ketose isomerase (I3M17_Kbase.sbml_R_rxn15293_c0)
   galacturonate <=> D Tagaturonate  (cytosol_0)
   Note: PROTEIN_ASSOCIATION:I3M17.fsa_assembly.RAST.CDS.2847

809. 15 methyl 3 hydroxy hexa decanoyl ACP hydro lyase (I3M17_Kbase.sbml_R_rxn05406_c0)
   15 methyl 3 hydroxy hexa decanoyl ACP <=> H2O + 15 methyl trans hexa dec 2 enoyl ACP  (cytosol_0)
   Note: PROTEIN_ASSOCIATION:(I3M17.fsa_assembly.RAST.CDS.2049 or I3M17.fsa_assembly.RAST.CDS.1107)

810. myristoyl lipoteichoic acid synthesis n24 linked glucose substituted (I3M17_Kbase.sbml_R_rxn10299_c0)
   24 UDP glucose + Myristoyllipoteichoic acid n24 linked unsubstituted <=> 24 UDP + Myristoyllipoteichoic acid n24 linked glucose substituted  (cytosol_0)
   Note: PROTEIN_ASSOCIATION:I3M17.fsa_assembly.RAST.CDS.2155

811. FACOAL170anteiso (I3M17_Kbase.sbml_R_rxn05251_c0)
   CoA + ATP + fa12 => PPi + AMP + fa12coa  (cytosol_0)
   Note: PROTEIN_ASSOCIATION:I3M17.fsa_assembly.RAST.CDS.1961

812. UDP glucose 4 epimerase (I3M17_Kbase.sbml_R_rxn00214_c0)
   UDP glucose <=> UDP galactose  (cytosol_0)
   Note: PROTEIN_ASSOCIATION:(I3M17.fsa_assembly.RAST.CDS.5238 or I3M17.fsa_assembly.RAST.CDS.5222 or I3M17.fsa_assembly.RAST.CDS.4972 or I3M17.fsa_assembly.RAST.CDS.3242 or I3M17.fsa_assembly.RAST.CDS.2732 or I3M17.fsa_assembly.RAST.CDS.4575)

813. 2 Hydroxy 6 oxonona 2 4 diene 1 9 dioate succinylhydrolase (I3M17_Kbase.sbml_R_rxn01895_c0)
   H2O + 2 Hydroxy 6 oxonona 2 4 diene 1 9 dioate => H plus + Succinate + Oxopent 4 enoate  (cytosol_0)
   Note: PROTEIN_ASSOCIATION:I3M17.fsa_assembly.RAST.CDS.1035

814. carotenoid beta end group lyase decyclizing (I3M17_Kbase.sbml_R_rxn03646_c0)
   Lycopene <=> gamma Carotene  (cytosol_0)
   Note: PROTEIN_ASSOCIATION:I3M17.fsa_assembly.RAST.CDS.2652

815. biotin CoA ligase AMP forming (I3M17_Kbase.sbml_R_rxn00792_c0)
   ATP + BIOT => PPi + Biotinyl 5 AMP  (cytosol_0)
   Note: PROTEIN_ASSOCIATION:I3M17.fsa_assembly.RAST.CDS.1870

816. D Glucarate hydro lyase (I3M17_Kbase.sbml_R_rxn01989_c0)
   D Glucarate => H2O + 5 Dehydro 4 deoxy D glucarate  (cytosol_0)
   Note: PROTEIN_ASSOCIATION:I3M17.fsa_assembly.RAST.CDS.170

817. ATP 2 dehydro 3 deoxy galactonokinase (I3M17_Kbase.sbml_R_rxn02429_c0)
   ATP + 2 Dehydro 3 deoxy D galactonate => H plus + ADP + 2 Dehydro 3 deoxy D galactonate 6 phosphate  (cytosol_0)
   Note: PROTEIN_ASSOCIATION:I3M17.fsa_assembly.RAST.CDS.475

818. polyphosphate kinase (I3M17_Kbase.sbml_R_rxn09176_c0)
   ATP + Phosphate <=> PPi + ADP  (cytosol_0)
   Note: PROTEIN_ASSOCIATION:(I3M17.fsa_assembly.RAST.CDS.5100 or I3M17.fsa_assembly.RAST.CDS.4764)

819. hydrogen peroxide hydrogen peroxide oxidoreductase (I3M17_Kbase.sbml_R_rxn00006_c0)
   2 H2O + O2 => 2 H2O2  (cytosol_0)
   Note: PROTEIN_ASSOCIATION:(I3M17.fsa_assembly.RAST.CDS.4141 or I3M17.fsa_assembly.RAST.CDS.5243 or I3M17.fsa_assembly.RAST.CDS.3095)

820. Imidazole acetaldehyde NAD plus oxidoreductase (I3M17_Kbase.sbml_R_rxn02853_c0)
   NAD + H2O + Imidazole acetaldehyde => 2 H plus + NADH + 4 Imidazoleacetate  (cytosol_0)
   Note: PROTEIN_ASSOCIATION:(I3M17.fsa_assembly.RAST.CDS.785 or I3M17.fsa_assembly.RAST.CDS.3724 or I3M17.fsa_assembly.RAST.CDS.481)

821. beta D Glucose 1 phosphate 1 6 phosphomutase (I3M17_Kbase.sbml_R_rxn01967_c0)
   beta D Glucose 1 phosphate <=> beta D Glucose 6 phosphate  (cytosol_0)
   Note: PROTEIN_ASSOCIATION:I3M17.fsa_assembly.RAST.CDS.2884

822. Carbon dioxide ammonia ligase ADP forming carbamate phosphorylating (I3M17_Kbase.sbml_R_rxn00113_c0)
   2 ATP + CO2 + H2O + NH3 => 3 H plus + 2 ADP + Phosphate + Carbamoylphosphate  (cytosol_0)
   Note: PROTEIN_ASSOCIATION:I3M17.fsa_assembly.RAST.CDS.465

823. Polyglycerol phosphate alpha glucosyltransferase (I3M17_Kbase.sbml_R_rxn10193_c0)
   45 UDP glucose + Prenol 45n teichoic acid <=> 45 UDP + Prenol 45n teichoic acid glucose substituted  (cytosol_0)
   Note: PROTEIN_ASSOCIATION:I3M17.fsa_assembly.RAST.CDS.2155

824. fatty acid CoA ligase hexadecenoate peroxisomal (I3M17_Kbase.sbml_R_rxn09450_c0)
   CoA + ATP + hexadecenoate => PPi + AMP + Hexadecenoyl CoA  (cytosol_0)
   Note: PROTEIN_ASSOCIATION:I3M17.fsa_assembly.RAST.CDS.1961

825. RXN0 382c (I3M17_Kbase.sbml_R_rxn08380_c0)
   ATP + 1 Deoxy D xylulose => H plus + ADP + 1 deoxy D xylulose5 phosphate  (cytosol_0)
   Note: PROTEIN_ASSOCIATION:I3M17.fsa_assembly.RAST.CDS.4056

826. R06789 (I3M17_Kbase.sbml_R_rxn04604_c0)
   H2O + 2 Hydroxy 6 ketononatrienedioate => H plus + Fumarate + Oxopent 4 enoate  (cytosol_0)
   Note: PROTEIN_ASSOCIATION:I3M17.fsa_assembly.RAST.CDS.1035

827. 2 3 Dihydroxy 3 methylpentanoate hydro lyase (I3M17_Kbase.sbml_R_rxn03437_c0)
   2 3 Dihydroxy 3 methylvalerate => H2O + 3MOP  (cytosol_0)
   Note: PROTEIN_ASSOCIATION:I3M17.fsa_assembly.RAST.CDS.4745

828. 1D myo Inositol 4 phosphate phosphohydrolase (I3M17_Kbase.sbml_R_rxn00882_c0)
   H2O + Inositol 4 phosphate => Phosphate + L Inositol  (cytosol_0)
   Note: PROTEIN_ASSOCIATION:(I3M17.fsa_assembly.RAST.CDS.2240 or I3M17.fsa_assembly.RAST.CDS.284)

829. S 3 Hydroxyisobutyryl CoA hydro lyase (I3M17_Kbase.sbml_R_rxn02949_c0)
   H2O + Methacrylyl CoA <=> S 3 Hydroxyisobutyryl CoA  (cytosol_0)
   Note: PROTEIN_ASSOCIATION:I3M17.fsa_assembly.RAST.CDS.823

830. ADP ribose ribophosphohydrolase (I3M17_Kbase.sbml_R_rxn00775_c0)
   H2O + ADPribose => 2 H plus + AMP + ribose 5 phosphate  (cytosol_0)
   Note: PROTEIN_ASSOCIATION:(I3M17.fsa_assembly.RAST.CDS.806 or I3M17.fsa_assembly.RAST.CDS.4109)

831. 2 5 dioxopentanoate NADP plus 5 oxidoreductase (I3M17_Kbase.sbml_R_rxn00196_c0)
   NADP + H2O + 2 5 Dioxopentanoate => 2 H plus + NADPH + 2 Oxoglutarate  (cytosol_0)
   Note: PROTEIN_ASSOCIATION:I3M17.fsa_assembly.RAST.CDS.2296

832. 2S 3S 3 Hydroxy 2 methylbutanoyl CoA hydro liase (I3M17_Kbase.sbml_R_rxn02934_c0)
   2 methyl 3 hydroxy butyryl CoA <=> H2O + Tiglyl CoA  (cytosol_0)
   Note: PROTEIN_ASSOCIATION:I3M17.fsa_assembly.RAST.CDS.823

833. O phospho L serine phosphohydrolase (I3M17_Kbase.sbml_R_rxn00420_c0)
   H2O + phosphoserine => L Serine + Phosphate  (cytosol_0)
   Note: PROTEIN_ASSOCIATION:I3M17.fsa_assembly.RAST.CDS.3114

834. 3 hydroxyacyl acyl carrier protein dehydratase n C18 0 (I3M17_Kbase.sbml_R_rxn07979_c0)
   R 3 Hydroxyoctadecanoyl acyl carrierprotein <=> H2O + trans octadec 2 enoyl acyl carrier protein  (cytosol_0)
   Note: PROTEIN_ASSOCIATION:(I3M17.fsa_assembly.RAST.CDS.2049 or I3M17.fsa_assembly.RAST.CDS.1107)

835. hydrogenobyrinic acid a c diamide cobalt cobalt ligase ADP forming (I3M17_Kbase.sbml_R_rxn03542_c0)
   ATP + H2O + Co2 plus + Hydrogenobyrinate diamide => 2 H plus + ADP + Phosphate + CobIIyrinate diamide  (cytosol_0)
   Note: PROTEIN_ASSOCIATION:I3M17.fsa_assembly.RAST.CDS.277

836. 10 methyl 3 hydroxy dodecanoyl ACP hydro lyase (I3M17_Kbase.sbml_R_rxn05373_c0)
   10 methyl 3 hydroxy dodecanoyl ACP <=> H2O + 10 methyl trans dodec 2 enoyl ACP  (cytosol_0)
   Note: PROTEIN_ASSOCIATION:(I3M17.fsa_assembly.RAST.CDS.2049 or I3M17.fsa_assembly.RAST.CDS.1107)

837. ATP sulfate adenylyltransferase (I3M17_Kbase.sbml_R_rxn00379_c0)
   ATP + Sulfate => PPi + APS  (cytosol_0)
   Note: PROTEIN_ASSOCIATION:(I3M17.fsa_assembly.RAST.CDS.4079 or I3M17.fsa_assembly.RAST.CDS.4078)

838. 3R 3 Hydroxybutanoyl acyl carrier protein hydro lyase (I3M17_Kbase.sbml_R_rxn05330_c0)
   D 3 Hydroxyhexanoyl acp <=> H2O + 2E Hexenoyl acp  (cytosol_0)
   Note: PROTEIN_ASSOCIATION:(I3M17.fsa_assembly.RAST.CDS.1107 or I3M17.fsa_assembly.RAST.CDS.2049)

839. Propionyladenylate CoA propionyltransferase (I3M17_Kbase.sbml_R_rxn00675_c0)
   CoA + Propionyladenylate => H plus + AMP + Propionyl CoA  (cytosol_0)
   Note: PROTEIN_ASSOCIATION:I3M17.fsa_assembly.RAST.CDS.2429

840. R06063 (I3M17_Kbase.sbml_R_rxn04132_c0)
   H2O + 5 Hydroxyisourate => H plus + CO2 + R Allantoin  (cytosol_0)
   Note: PROTEIN_ASSOCIATION:Unknown

841. nitric oxide NADPH2 oxygen oxidoreductase (I3M17_Kbase.sbml_R_rxn03990_c0)
   NADH + 2 O2 + 2 NO => H plus + NAD + 2 Nitrate  (cytosol_0)
   Note: PROTEIN_ASSOCIATION:I3M17.fsa_assembly.RAST.CDS.1944

842. Palmitate CoA ligase AMP forming (I3M17_Kbase.sbml_R_rxn00947_c0)
   CoA + ATP + Palmitate => PPi + H plus + AMP + Palmitoyl CoA  (cytosol_0)
   Note: PROTEIN_ASSOCIATION:I3M17.fsa_assembly.RAST.CDS.1961

843. S Hydroxyoctanoyl CoA hydro lyase (I3M17_Kbase.sbml_R_rxn03247_c0)
   S Hydroxyoctanoyl CoA <=> H2O + 2E Octenoyl CoA  (cytosol_0)
   Note: PROTEIN_ASSOCIATION:I3M17.fsa_assembly.RAST.CDS.823

844. ATP GTP 3 diphosphotransferase (I3M17_Kbase.sbml_R_rxn00303_c0)
   ATP + GTP => 2 H plus + AMP + Guanosine 5 triphosphate 3 diphosphate  (cytosol_0)
   Note: PROTEIN_ASSOCIATION:I3M17.fsa_assembly.RAST.CDS.4907

845. sn Glycero 3 phosphoethanolamine glycerophosphohydrolase (I3M17_Kbase.sbml_R_rxn01073_c0)
   H2O + Glycerophosphoethanolamine => H plus + Glycerol 3 phosphate + Aminoethanol  (cytosol_0)
   Note: PROTEIN_ASSOCIATION:(I3M17.fsa_assembly.RAST.CDS.3989 or I3M17.fsa_assembly.RAST.CDS.1080 or I3M17.fsa_assembly.RAST.CDS.1231 or I3M17.fsa_assembly.RAST.CDS.1331)

846. ATP diphosphate lyase cyclizing 3 5 cyclic AMP forming (I3M17_Kbase.sbml_R_rxn00065_c0)
   ATP => PPi + H plus + cAMP  (cytosol_0)
   Note: PROTEIN_ASSOCIATION:(I3M17.fsa_assembly.RAST.CDS.1634 or I3M17.fsa_assembly.RAST.CDS.4765 or I3M17.fsa_assembly.RAST.CDS.1815 or I3M17.fsa_assembly.RAST.CDS.2367)

847. O Phospho 4 hydroxy L threonine phospho lyase adding water (I3M17_Kbase.sbml_R_rxn03446_c0)
   H2O + 4 Phosphonooxy threonine => Phosphate + 4 Hydroxy L threonine  (cytosol_0)
   Note: PROTEIN_ASSOCIATION:I3M17.fsa_assembly.RAST.CDS.921

848. D altronate hydro lyase 2 dehydro 3 deoxy D gluconate forming (I3M17_Kbase.sbml_R_rxn01122_c0)
   D Altronate => H2O + 2 keto 3 deoxygluconate  (cytosol_0)
   Note: PROTEIN_ASSOCIATION:I3M17.fsa_assembly.RAST.CDS.3641

849. ATP 2 dehydro 3 deoxy D gluconate 6 phosphotransferase (I3M17_Kbase.sbml_R_rxn01123_c0)
   ATP + 2 keto 3 deoxygluconate => H plus + ADP + 2 Keto 3 deoxy 6 phosphogluconate  (cytosol_0)
   Note: PROTEIN_ASSOCIATION:I3M17.fsa_assembly.RAST.CDS.126

850. 2 dehydro 3 deoxy D gluconate 6 phosphate D glyceraldehyde 3 phosphate lyase (I3M17_Kbase.sbml_R_rxn03884_c0)
   2 Keto 3 deoxy 6 phosphogluconate => Pyruvate + Glyceraldehyde3 phosphate  (cytosol_0)
   Note: PROTEIN_ASSOCIATION:(I3M17.fsa_assembly.RAST.CDS.124 or I3M17.fsa_assembly.RAST.CDS.474)

851. ATP pantothenate 4 phosphotransferase (I3M17_Kbase.sbml_R_rxn03047_c0)
   ATP + N Pantothenoylcysteine => H plus + ADP + R 4 Phosphopantothenoyl L cysteine  (cytosol_0)
   Note: PROTEIN_ASSOCIATION:(I3M17.fsa_assembly.RAST.CDS.2251 or I3M17.fsa_assembly.RAST.CDS.2499)

852. FACOAL140ISO (I3M17_Kbase.sbml_R_rxn05247_c0)
   CoA + ATP + fa1 => PPi + AMP + fa1coa  (cytosol_0)
   Note: PROTEIN_ASSOCIATION:I3M17.fsa_assembly.RAST.CDS.1961

853. isotetradecanoyl lipoteichoic acid synthesis n24 linked glucose substituted (I3M17_Kbase.sbml_R_rxn10303_c0)
   24 UDP glucose + Isotetradecanoyllipoteichoic acid n24 linked unsubstituted <=> 24 UDP + Isotetradecanoyllipoteichoic acid n24 linked glucose substituted  (cytosol_0)
   Note: PROTEIN_ASSOCIATION:I3M17.fsa_assembly.RAST.CDS.2155

854. cellobiose glucohydrolase (I3M17_Kbase.sbml_R_rxn00222_c0)
   H2O + CELB => 2 D Glucose  (cytosol_0)
   Note: PROTEIN_ASSOCIATION:I3M17.fsa_assembly.RAST.CDS.3659

855. 3R 3 Hydroxybutanoyl acyl carrier protein hydro lyase (I3M17_Kbase.sbml_R_rxn05331_c0)
   D 3 Hydroxydodecanoyl acp <=> H2O + 2E Dodecenoyl acp  (cytosol_0)
   Note: PROTEIN_ASSOCIATION:(I3M17.fsa_assembly.RAST.CDS.1107 or I3M17.fsa_assembly.RAST.CDS.2049)

856. ATP cobIalamin Co beta adenosyltransferase (I3M17_Kbase.sbml_R_rxn01084_c0)
   ATP + Cbl => Triphosphate + Calomide  (cytosol_0)
   Note: PROTEIN_ASSOCIATION:I3M17.fsa_assembly.RAST.CDS.2127

857. chitobiose N acetylglucosaminohydrolase (I3M17_Kbase.sbml_R_rxn00016_c0)
   H2O + Chitobiose => 2 N Acetyl D glucosamine  (cytosol_0)
   Note: PROTEIN_ASSOCIATION:(I3M17.fsa_assembly.RAST.CDS.1055 or I3M17.fsa_assembly.RAST.CDS.1768)

858. nitric oxide NADPH2 oxygen oxidoreductase (I3M17_Kbase.sbml_R_rxn03991_c0)
   NADPH + 2 O2 + 2 NO => H plus + NADP + 2 Nitrate  (cytosol_0)
   Note: PROTEIN_ASSOCIATION:I3M17.fsa_assembly.RAST.CDS.1944

859. 4 Aminobutyraldehyde NAD plus oxidoreductase (I3M17_Kbase.sbml_R_rxn01459_c0)
   NADP + H2O + 4 Aminobutanal => 2 H plus + NADPH + GABA  (cytosol_0)
   Note: PROTEIN_ASSOCIATION:(I3M17.fsa_assembly.RAST.CDS.785 or I3M17.fsa_assembly.RAST.CDS.3724 or I3M17.fsa_assembly.RAST.CDS.481)

860. FACOAL170ISO (I3M17_Kbase.sbml_R_rxn05252_c0)
   CoA + ATP + fa11 => PPi + AMP + fa11coa  (cytosol_0)
   Note: PROTEIN_ASSOCIATION:I3M17.fsa_assembly.RAST.CDS.1961